Fructose and mannose metabolism in Clostridium perfringens F262
Subsystem of AGORA2 Clostridium perfringens F262, a genome-scale metabolic model of Clostridium perfringens F262, version 2.01. It holds 17 reactions and 25 genes.

1. ATP:erythritol 4-phosphotransferase (ETLPT)
   ATP + Erythritol ⇌ ADP + D-Erythritol 4-phosphate  (cytosol)
   Genes: HA1_RS14510 or glpK [WP_003456800.1]

2. D-Fructose 1-Phosphate D-Glyceraldehyde-3-Phosphate-Lyase (FBA2), EC 4.1.2.13
   D-Fructose 1-phosphate ⇌ Dihydroxyacetone phosphate + D-Glyceraldehyde  (cytosol)
   Genes: HA1_RS07965

3. Triokinase (TRIOK), EC 2.7.1.28
   ATP + D-Glyceraldehyde → ADP + Glyceraldehyde 3-phosphate + proton  (cytosol)
   Genes: WP_003480607.1 or HA1_RS04270

4. Fructose-2, 6-Bisphosphate 2-Phosphatase (FBP26), EC 3.1.3.46
   beta-D-fructofuranose 2,6-bisphosphate(4-) + Water → D-Fructose 6-phosphate + hydrogenphosphate  (cytosol)
   Genes: HA1_RS11175 or HA1_RS11170

5. ADP:D-fructose-6-phosphate 1-phosphotransferase (ADP1P)
   ADP + D-Fructose 6-phosphate ⇌ AMP + D-Fructose 1,6-bisphosphate + proton  (cytosol)
   Genes: HA1_RS09585 or WP_003481721.1

6. ITP:D-fructose-6-phosphate 1-phosphotransferase (ITPF6PT)
   D-Fructose 6-phosphate + ITP(3-) ⇌ D-Fructose 1,6-bisphosphate + proton + IDP(3-)  (cytosol)
   Genes: I6G60_RS01285 [WP_003458147.1] or HA1_RS00320

7. Mannose-6-Phosphate Isomerase (MAN6PI), EC 5.3.1.8
   D-Mannose 6-phosphate ⇌ D-Fructose 6-phosphate  (cytosol)
   Genes: HA1_RS07170 or manA [WP_003462511.1]

8. UTP:D-Fructose-6-Phosphate 1-Phosphotransferase (r0191)
   D-Fructose 6-phosphate + UTP → D-Fructose 1,6-bisphosphate + proton + UDP  (cytosol)
   Genes: HA1_RS00320 or I6G60_RS01285 [WP_003458147.1]

9. Fucokinase (FK), EC 2.7.1.52
   ATP + L-fucose → ADP + L-Fucose 1-phosphate + proton  (cytosol)
   Genes: HA1_RS02870 or WP_003457680.1

10. Hexokinase (D-Mannose:ATP) (HEX4), EC 2.7.1.1, 2.7.1.7
   ATP + D-Mannose → ADP + proton + D-Mannose 6-phosphate  (cytosol)

11. mannose-1-phosphate guanylyltransferase (MAN1PT), EC 2.7.7.13
   GTP + proton + D-Mannose 1-phosphate → GDP-alpha-D-mannose(2-) + Diphosphate  (cytosol)
   Genes: (WP_003480194.1 or HA1_RS13210 or WP_003457862.1) or (WP_003457862.1 or WP_003480194.1 or HA1_RS13210)

12. Mannose-1-Phosphate Guanylyltransferase (GDP) (MAN1PT2), EC 2.7.7.22
   GDP + proton + D-Mannose 1-phosphate → GDP-alpha-D-mannose(2-) + hydrogenphosphate  (cytosol)
   Genes: HA1_RS02430 or HA1_RS02430

13. Alpha-galactosidase (EC 3.2.1.22) (MANA4)
   Water + mannotriose (beta-1,4) ⇌ D-Galactose + Melibiose  (cytosol)
   Genes: WP_003480217.1 or HA1_RS02515

14. salicylaldehyde:NAD+ oxidoreductase (SCALDOR)
   Water + Nicotinamide adenine dinucleotide + Salicylaldehyde ⇌ 2 proton + Nicotinamide adenine dinucleotide - reduced + Salicylic acid, o-Hydroxybenzoic acid  (cytosol)
   Genes: HA1_RS10940 or WP_003481927.1

15. xylose isomerase (XYLI2), EC 5.3.1.5
   D-glucose ⇌ D-Fructose  (cytosol)
   Genes: WP_003482270.1 or HA1_RS12995

16. Hexokinase (D-Fructose:ATP) (HEX7), EC 2.7.1.1, 2.7.1.4
   ATP + D-Fructose → ADP + D-Fructose 6-phosphate + proton  (cytosol)

17. UTP:D-Tagatose 6-phosphate 1-phosphotransferase (r0612)
   D-Tagatose 6-phosphate + UTP ⇌ proton + D-Tagatose 1,6-biphosphate + UDP  (cytosol)
   Genes: I6G60_RS01285 [WP_003458147.1] or HA1_RS00320

Genes: HA1_RS09585, WP_003481721.1, HA1_RS14510, glpK, HA1_RS07965, HA1_RS11175, HA1_RS11170, HA1_RS02870, WP_003457680.1, I6G60_RS01285, HA1_RS00320, WP_003480194.1, HA1_RS13210, WP_003457862.1, HA1_RS02430, HA1_RS07170, manA, WP_003480217.1, HA1_RS02515, HA1_RS10940, WP_003481927.1, WP_003480607.1, HA1_RS04270, WP_003482270.1, HA1_RS12995